Cardiolipin Biosynthesis CL(a-13:0/a-25:0/i-15:0/i-12:0) (SMP0045102, PW046006)

Organism: Homo sapiens
Category: Disease

Summary:
Cardiolipin (CL) is an important component of the inner mitochondrial membrane where it constitutes about 20% of the total lipid composition. It is essential for the optimal function of numerous enzymes that are involved in mitochondrial energy metabolism. (Wikipedia) Cardiolipin biosynthesis occurs mainly in the mitochondria, but there also exists an alternative synthesis route for CDP-diacylglycerol that takes place in the endoplasmic reticulum. This second route may supplement this pathway. All membrane-localized enzymes are coloured dark green in the image. First, dihydroxyacetone phosphate (or glycerone phosphate) from glycolysis is used by the cytosolic enzyme glycerol-3-phosphate dehydrogenase [NAD(+)] to synthesize sn-glycerol 3-phosphate. Second, the mitochondrial outer membrane enzyme glycerol-3-phosphate acyltransferase esterifies an acyl-group to the sn-1 position of sn-glycerol 3-phosphate to form 1-acyl-sn-glycerol 3-phosphate (lysophosphatidic acid or LPA). Third, the enzyme 1-acyl-sn-glycerol-3-phosphate acyltransferase converts LPA into phosphatidic acid (PA or 1,2-diacyl-sn-glycerol 3-phosphate) by esterifying an acyl-group to the sn-2 position of the glycerol backbone. PA is then transferred to the inner mitochondrial membrane to continue cardiolipin synthesis. Fourth, magnesium-dependent phosphatidate cytidylyltransferase catalyzes the conversion of PA into CDP-diacylglycerol. Fifth, CDP-diacylglycerol--glycerol-3-phosphate 3-phosphatidyltransferase synthesizes phosphatidylglycerophosphate (PGP). Sixth, phosphatidylglycerophosphatase and protein-tyrosine phosphatase dephosphorylates PGP to form phosphatidylglycerol (PG). Last, cardiolipin synthase catalyzes the synthesis of cardiolipin by transferring a phosphatidyl group from a second CDP-diacylglycerol to PG. It requires a divalent metal cation cofactor. Newly synthesized cardiolipins undergo remodeling, a process carried out by the enzyme tafazzin. A mutated tafazzin gene disrupts this post-synthetic remodeling and causes Barth syndrome (BTHS), an X-linked human disease (PMID: 16973164). BTHS patients seem to lack acyl specificity and consequently, many potential cardiolipin species can exist (PMID: 16226238).

Proteins:
Phosphatidate cytidylyltransferase 2 (CDS2, O95674); Cardiolipin synthase (CRLS1, Q9UJA2); CDP-diacylglycerol--glycerol-3-phosphate 3-phosphatidyltransferase, mitochondrial (PGS1, Q32NB8); Glycerol-3-phosphate acyltransferase 1, mitochondrial (GPAM, Q9HCL2); Glycerol-3-phosphate dehydrogenase [NAD(+)], cytoplasmic (GPD1, P21695); Phosphatidylglycerophosphatase and protein-tyrosine phosphatase 1 (PTPMT1, Q8WUK0); 1-acyl-sn-glycerol-3-phosphate acyltransferase epsilon (AGPAT5, Q9NUQ2)

Metabolites:
Anteisopentacosanoyl-CoA; Anteisotridecanoyl-CoA; CDP-DG(a-13:0/a-25:0); CDP-DG(i-15:0/i-12:0); CL(a-13:0/a-25:0/i-15:0/i-12:0); Coenzyme A; Cytidine monophosphate; Cytidine triphosphate; Dihydroxyacetone phosphate; Glycerol 3-phosphate; Hydrogen Ion; LPA(a-13:0/0:0); NAD; NADH; PA(a-13:0/a-25:0); PG(a-13:0/a-25:0); PGP(a-13:0/a-25:0); Phosphate; Pyrophosphate; Water

Reactions:
1. NADH + Dihydroxyacetone phosphate + Hydrogen Ion => NAD + Glycerol 3-phosphate; catalyst: Glycerol-3-phosphate dehydrogenase [NAD(+)], cytoplasmic (GPD1)
2. Anteisotridecanoyl-CoA + Glycerol 3-phosphate => Coenzyme A + LPA(a-13:0/0:0); catalyst: Glycerol-3-phosphate acyltransferase 1, mitochondrial (GPAM)
3. Anteisopentacosanoyl-CoA + LPA(a-13:0/0:0) => Coenzyme A + PA(a-13:0/a-25:0); catalyst: 1-acyl-sn-glycerol-3-phosphate acyltransferase epsilon (AGPAT5)
4. Cytidine triphosphate + PA(a-13:0/a-25:0) => CDP-DG(a-13:0/a-25:0) + Pyrophosphate; catalyst: Phosphatidate cytidylyltransferase 2 (CDS2); EC 2.7.7.41
5. CDP-DG(a-13:0/a-25:0) + Glycerol 3-phosphate => PGP(a-13:0/a-25:0) + Cytidine monophosphate; catalyst: CDP-diacylglycerol--glycerol-3-phosphate 3-phosphatidyltransferase, mitochondrial (PGS1); EC 2.7.8.5
6. PGP(a-13:0/a-25:0) + Water => PG(a-13:0/a-25:0) + Phosphate; catalyst: Phosphatidylglycerophosphatase and protein-tyrosine phosphatase 1 (PTPMT1)
7. PG(a-13:0/a-25:0) + CDP-DG(i-15:0/i-12:0) => Cytidine monophosphate + CL(a-13:0/a-25:0/i-15:0/i-12:0); catalyst: Cardiolipin synthase (CRLS1)

Linked pathways:
Glycolysis via Dihydroxyacetone phosphate

References:
PMID 16678169, PMID 21173190, PMID 22409430, PMID 18238778, PMID 16460752, PMID 24549054, PMID 7772607, PMID 14702039, PMID 17974005